One subsystem of AGORA2 Bacillus cereus VD118, a genome-scale metabolic model of Bacillus cereus VD118, version 2.01: 13 reactions and 16 genes.

reaction | equation | compartment | EC | gene rule | PMID
3,4-Dihydroxy-2-butanone-4-phosphate synthase | D-ribulose 5-phosphate(2-) -> 3,4-dihydroxy-2-butanone 4-phosphate + Formate + proton | cytosol | 4.1.99.12 | 1053231.3.4464_6.peg | -
riboflavin synthase | 4-(1-D-Ribitylamino)-5-aminouracil + 3,4-dihydroxy-2-butanone 4-phosphate -> 6,7-Dimethyl-8-(1-D-ribityl)lumazine + 2 Water + hydrogenphosphate | cytosol | 2.5.1.9 | 1053231.3.4465_8.peg | -
riboflavin synthase | 2 6,7-Dimethyl-8-(1-D-ribityl)lumazine -> 4-(1-D-Ribitylamino)-5-aminouracil + Riboflavin | cytosol | 2.5.1.9 | 1053231.3.4463_10.peg | -
Riboflavin Kinase | ATP + Riboflavin -> ADP + FMN + proton | cytosol | 2.7.1.26 | 1053231.3.4156_17_19.peg | -
FMN Adenylyltransferase | ATP + FMN + proton -> Flavin adenine dinucleotide oxidized + Diphosphate | cytosol | 2.7.7.2 | 1053231.3.4156_17_19.peg | -
diaminohydroxyphosphoribosylaminopryrimidine deaminase (25drapp) | 2,5-Diamino-6-(ribosylamino)-4-(3H)-pyrimidinone 5-phosphate + Water + proton -> 5-Amino-6-(5-phosphoribosylamino)uracil + Ammonium | cytosol | 3.5.4.26 | 1053231.3.4462_2_5.peg | -
5-amino-6-(5-phosphoribosylamino)uracil reductase | 5-Amino-6-(5-phosphoribosylamino)uracil + proton + Nicotinamide adenine dinucleotide phosphate - reduced -> 5-Amino-6-(5-phosphoribitylamino)uracil + Nicotinamide adenine dinucleotide phosphate | cytosol | 1.1.1.193 | 1053231.3.4462_2_5.peg | -
pyrimidine phosphatase | 5-Amino-6-(5-phosphoribitylamino)uracil + Water -> 4-(1-D-Ribitylamino)-5-aminouracil + hydrogenphosphate | cytosol | 3.1.3.- | - | -
Ferroxidase | 4 Fe2+ + 4 proton + O2 -> 4 Fe3+ + 2 Water | cytosol | 1.16.3.1 | IIQ_RS26270 or IIQ_RS10665 | -
GTP cyclohydrolase II | GTP + 3 Water -> 2,5-Diamino-6-hydroxy-4-(5-phosphoribosylamino)-pyrimidine + Formate + 2 proton + Diphosphate | cytosol | 3.5.4.25 | 1053231.3.4464_6.peg | -
diaminohydroxyphosphoribosylaminopyrimidine deaminase | 2,5-Diamino-6-hydroxy-4-(5-phosphoribosylamino)-pyrimidine + Water + proton -> 5-Amino-6-(5-phosphoribosylamino)uracil + Ammonium | cytosol | 3.5.4.26 | IIQ_RS21640 and IIQ_RS21640 | -
GTP diphosphokinase | ATP + GTP -> AMP + Guanosine 3-diphosphate 5-triphosphate + proton | cytosol | 2.7.6.5 | IIQ_RS23075 or (IIQ_RS22780 or WP_002111928.1 or IIQ_RS07040 or WP_002158880.1 or WP_002160385.1) | -
5-Nucleotidase (dTMP) | Water + NMN -> hydrogenphosphate + N-Ribosylnicotinamide | cytosol | 3.1.3.35, 3.1.3.5, 3.1.3.89 | IIQ_RS21590 or IIQ_RS03620 | -

Subsystem: Vitamin B2 metabolism